One subsystem of model_Lplantarum (BioSystemsUM/merlinv4_paper), a genome-scale metabolic model of Lactiplantibacillus plantarum WCFS1: 6 reactions and 5 genes.

1. (E)-Phenylacetaldoxime <=> (Z)-Phenylacetaldehyde oxime, EC 1.14.14.44
   (E)-Phenylacetaldoxime ⇌ (Z)-Phenylacetaldehyde oxime  (inside)

2. (E)-2-Methylpropanal oxime <=> (Z)-2-Methylpropanal oxime, EC 1.14.14.41
   (E)-2-Methylpropanal oxime ⇌ (Z)-2-Methylpropanal oxime  (inside)

3. 5,10-Methylenetetrahydrofolate + Glycine + H2O <=> Tetrahydrofolate + L-Serine, EC 2.1.2.1
   Glycine + H2O + 5,10-Methylenetetrahydrofolate ⇌ L-Serine + Tetrahydrofolate  (inside)
   Genes: lp_2375

4. (E)-2-Methylbutanal oxime <=> (Z)-2-Methylbutanal oxime, EC 1.14.14.41
   (E)-2-Methylbutanal oxime ⇌ (Z)-2-Methylbutanal oxime  (inside)

5. ATP + L-Aspartate + Ammonia <=> AMP + Diphosphate + L-Asparagine, EC 6.3.1.1, 6.3.5.4
   L-Aspartate + Ammonia + ATP ⇌ Diphosphate + L-Asparagine + AMP  (inside)
   Genes: lp_0980 or lp_3085 or lp_0957

6. L-Asparagine + H2O <=> L-Aspartate + Ammonia, EC 3.5.1.1, 3.5.5.4, 3.5.1.38
   L-Asparagine + H2O ⇌ L-Aspartate + Ammonia  (inside)
   Genes: lp_2738

Subsystem: Cyanoamino acid metabolism